AGORA2 Streptococcus pneumoniae SP18 BS74: Exchange/demand reaction
Organism: Streptococcus pneumoniae SP18 BS74
158 reactions and 110 genes.

1. Demand for ATP, Cytosolic
   ATP + H2O -> ADP + H+ + phosphate  (cytosol)
   MetaNetX MNXR892

2. DNA replication
   -> DNA replication  (cytosol)
   Genes: CGSSP18BS74_RS15790 and CGSSP18BS74_RS19535 and CGSSP18BS74_RS16410 and CGSSP18BS74_RS21915 and CGSSP18BS74_RS19310 and (CGSSP18BS74_RS23290 or CGSSP18BS74_RS21360) and unknown gene and CGSSP18BS74_RS17460 and CGSSP18BS74_RS19385 and CGSSP18BS74_RS15710 and CGSSP18BS74_RS15565 and unknown genes and CGSSP18BS74_RS21700 and CGSSP18BS74_RS12370 and CGSSP18BS74_RS15585 and CGSSP18BS74_RS17330 and CGSSP18BS74_RS21985 and CGSSP18BS74_RS19875 and CGSSP18BS74_RS21980 and CGSSP18BS74_RS19865 and CGSSP18BS74_RS19655 and CGSSP18BS74_RS16760

3. Protein biosynthesis
   -> Protein biosynthesis  (cytosol)
   Genes: CGSSP18BS74_RS16600 and CGSSP18BS74_RS21000 and CGSSP18BS74_RS14625 and CGSSP18BS74_RS18990 and CGSSP18BS74_RS14555 and CGSSP18BS74_RS16575 and CGSSP18BS74_RS14925 and CGSSP18BS74_RS15620 and CGSSP18BS74_RS18640 and CGSSP18BS74_RS22170 and CGSSP18BS74_RS14540 and unknown gene and CGSSP18BS74_RS20065 and CGSSP18BS74_RS14590 and CGSSP18BS74_RS14525 and CGSSP18BS74_RS14635 and CGSSP18BS74_RS14500 and CGSSP18BS74_RS19160 and CGSSP18BS74_RS19130 and CGSSP18BS74_RS14520 and CGSSP18BS74_RS14515 and CGSSP18BS74_RS14930 and (CGSSP18BS74_RS18580 or CGSSP18BS74_RS22620) and CGSSP18BS74_RS17720 and CGSSP18BS74_RS17885 and CGSSP18BS74_RS23115 and CGSSP18BS74_RS14575 and unknown gene and CGSSP18BS74_RS14580 and CGSSP18BS74_RS14535 and CGSSP18BS74_RS17740 and CGSSP18BS74_RS14550 and CGSSP18BS74_RS21935 and CGSSP18BS74_RS14510 and CGSSP18BS74_RS21365 and CGSSP18BS74_RS14565 and CGSSP18BS74_RS13300 and CGSSP18BS74_RS20355 and (CGSSP18BS74_RS18575 or CGSSP18BS74_RS22615 or CGSSP18BS74_RS16210 or CGSSP18BS74_RS22600) and CGSSP18BS74_RS16270 and CGSSP18BS74_RS18755 and unknown gene and CGSSP18BS74_RS13935 and CGSSP18BS74_RS16275 and CGSSP18BS74_RS12200 and CGSSP18BS74_RS22130 and CGSSP18BS74_RS14595 and CGSSP18BS74_RS22955 and CGSSP18BS74_RS18860 and CGSSP18BS74_RS14730 and CGSSP18BS74_RS21810 and CGSSP18BS74_RS20505 and CGSSP18BS74_RS19960 and unknown gene and CGSSP18BS74_RS14585 and CGSSP18BS74_RS14545 and CGSSP18BS74_RS18995 and CGSSP18BS74_RS21745 and CGSSP18BS74_RS18680 and CGSSP18BS74_RS13370 and CGSSP18BS74_RS17335 and CGSSP18BS74_RS16595 and CGSSP18BS74_RS14805 and CGSSP18BS74_RS21355 and CGSSP18BS74_RS14570 and CGSSP18BS74_RS16590 and CGSSP18BS74_RS14810 and CGSSP18BS74_RS14620 and CGSSP18BS74_RS14505 and CGSSP18BS74_RS14495 and CGSSP18BS74_RS14615 and CGSSP18BS74_RS14530 and CGSSP18BS74_RS13590 and CGSSP18BS74_RS20060 and CGSSP18BS74_RS13415 and CGSSP18BS74_RS21350 and CGSSP18BS74_RS14560

4. RNA transcription
   -> RNA transcription  (cytosol)
   Genes: CGSSP18BS74_RS19500 and (CGSSP18BS74_RS22780 or CGSSP18BS74_RS21280) and CGSSP18BS74_RS21765 and CGSSP18BS74_RS19380 and unknown gene and CGSSP18BS74_RS20830 and CGSSP18BS74_RS19505 and CGSSP18BS74_RS20835 and CGSSP18BS74_RS22445 and CGSSP18BS74_RS15785 and CGSSP18BS74_RS14630 and CGSSP18BS74_RS13225 and unknown gene

Boundary reactions, cytosol, leaves the system: 5-deoxyribose; 5-Methylthio-D-ribose; Hydroquinone; Sodium; L-homocysteine; Ubiquinol-8; teichuronic acid (GlcA + GalNac, 45 repeating unit).

Boundary reactions, cytosol, both ways: 4,5-dihydroxy-2,3-pentanedione; Produced biomass; Peptidoglycan polymer (n-1 subunits).

Boundary reactions, extracellular space, both ways: meso-2,6-Diaminoheptanedioate; 4-Aminobenzoate; 4-Amino-5-hydroxymethyl-2-methylpyrimidine; 7-Aminoclonazepam; Tyr-194 of apo-glycogenin protein (primer for glycogen synthesis); Acetate; Acetaldehyde; N-acetyl-D-glucosamine; N-acetylneuraminate; Adenine; Adenosylcobalamin; L-alanine; L-alanyl-L-aspartate; L-alanyl-L-glutamine; L-alanyl-L-glutamate; L-alanylglycine; L-alanyl-L-histidine; L-alanyl-L-leucine; L-alanyl-L-threonine; 7-Amino Nitrozepam; L-arabinose; Arbutin; L-arginine; L-asparagine; L-aspartate; Biotin; calcium(2+); Cadmium; cellobiose; L-cysteinylglycine; Chloramphenicol; Chloride; Carbon dioxide; Co2+; Cu2+; L-cysteine; Clonazepam; Gemcitabine; 2,2-Difluorodeoxyuridine; Ethanol; formaldehyde; Fe2+; Fe3+; Folate; Formate; D-Fructose; D-Galactose; galactitol; D-Glucosamine; glycolaldehyde; D-glucose; D-glucuronate; L-glutamine; L-glutamate; Glycine; Glycyl-L-asparagine; Glycyl-L-aspartate; glycine betaine; Glycerol; Gly-Cys; Glycyl-L-glutamine; Glycyl-L-glutamate; glycogen, structure 2 (glycogenin-1,6-{7[1,4-Glc], 4[1,4-Glc]}); glycogen, structure 4 (glycogenin-1,6-{2[1,4-Glc], [1,4-Glc]}); glycogen, structure 5 (glycogenin-2[1,4-Glc]); Glycylleucine; Glycyl-L-methionine; Glycylphenylalanine; Glycylproline; Glycyl-L-tyrosine; proton; Water; Hydrogen sulfide; hyaluronan; hyaluronan degradation product 1; hyaluronan biosynthesis, precursor 1; Hg2+; L-histidine; L-isoleucine; Chicory inulin; potassium; Kestose (2 fru, 1 glc inulin-type fructo-oligosaccharide); Kestopentaose (4 fru, 1 glc inulin-type fructo-oligosaccharide); Kestotetraose (3 fru, 1 glc inulin-type fructo-oligosaccharide); L-lactate; Lactulose; Lactose; L-leucine; L-lysine; Maltose; Maltohexaose; maltotriose; D-Mannose; mannotriose (beta-1,4); D-Methionine; L-methionine; L-methionyl-L-alanine; L-methionine-R-sulfoxide; L-Methionine Sulfoxide; magnesium; Mn2+; D-Mannitol; Menaquinone 7; Sodium; Nicotinate; Nicotinamide; Nitrosochloramphenicol; Ammonium; NMN; Nitrate; Nitrazepam, Benzalin, Neozepam; O2; Ornithine; Lead; L-phenylalanine; Protoheme; hydrogenphosphate; (R)-Pantothenate; L-proline; Putrescine; Pyridoxine; Ubiquinone-8; Raffinose; Riboflavin; Salicin; D-glucitol; sulfate; Spermidine; Stachyose; Succinate; Sucrose; Thiamin; L-threonine; trimethylamine; Trimethylamine N-oxide; Trehalose; L-tryptophan; L-tyrosine; uracil; Urea; L-valine; Xanthine; aldehydo-D-xylose; Zinc.